One subsystem of Lactobacillus salivarius strain KLA006 (Tjmoutinho/Lactobacillus), a genome-scale metabolic model of Ligilactobacillus salivarius: 3 reactions and 3 genes.
The model file names no subsystems; reactions are grouped by the subsystem or pathway that their identifiers have in BiGG, VMH, KEGG or MetaCyc, so a group may be only a fragment of its pathway.

- NADP + Shikimate <=> NADPH + H+ + 3-Dehydroshikimate in the cytosol. Shikimate:NADP+ 3-oxidoreductase (EC 1.1.1.25, 1.1.1.282), encoded by 1624__SBML_DOTWSBML_DOT__peg_._2364.
- Oxaloacetate + Pretyrosine <=> L-Aspartate + Prephenate in the cytosol. L-arogenate:2-oxoglutarate aminotransferase (EC 2.6.1.57, 2.6.1.78), encoded by 1624__SBML_DOTWSBML_DOT__peg_._36.
- 5-Dehydroquinate => H2O + 3-Dehydroshikimate in the cytosol. 3-Dehydroquinate hydro-lyase (EC 4.2.1.10), encoded by 1624__SBML_DOTWSBML_DOT__peg_._2365.

Genes: 1624__SBML_DOTWSBML_DOT__peg_._2364, 1624__SBML_DOTWSBML_DOT__peg_._36, 1624__SBML_DOTWSBML_DOT__peg_._2365

Subsystem: Phenylalanine, tyrosine and tryptophan biosynthesis